filtered-Reactions.tbl (DriesClose/Validation-PaRMMoSaHN): UDP-N-acetyl-alpha-D-mannosaminouronate biosynthesis
Organism: an organism or community that the file does not name
3 reactions and 1 gene.

1. UDP-N-acetyl-D-glucosamine 2-epimerase (rxn00292_c0), EC 5.1.3.14
   H2O + UDP-N-acetylglucosamine => UDP + N-Acetyl-D-mannosamine  (cytosol)
   Genes: HFBJIN_02330

2. UDP-N-acetyl-D-glucosamine 2-epimerase (rxn00297_c0), EC 5.1.3.14
   UDP-N-acetylglucosamine <=> UDP-N-acetyl-D-mannosamine  (cytosol)
   Genes: HFBJIN_02330

3. N-acetyl-D-mannosamine N-acetylmannosaminohydrolase (rxn01953_c0), EC 5.1.3.14
   H2O + UDP-N-acetyl-D-mannosamine => UDP + N-Acetyl-D-mannosamine  (cytosol)
   Genes: HFBJIN_02330